One subsystem of AGORA2 Propionibacterium acnes KPA171202, a genome-scale metabolic model of Propionibacterium acnes KPA171202, version 2.01: 7 reactions and 9 genes.
Reactions are grouped by the subsystem they have in other AGORA2 strains.

reaction | equation | compartment | EC | gene rule | PMID
phosphoribosylanthranilate isomerase | N-(5-Phospho-D-ribosyl)anthranilate <-> 1-(2-Carboxyphenylamino)-1-deoxy-D-ribulose 5-phosphate | cytoplasm | 5.3.1.24 | 267747.3.1192_7.peg | -
indole-3-glycerol-phosphate synthase | 1-(2-Carboxyphenylamino)-1-deoxy-D-ribulose 5-phosphate + H+ -> C-(3-Indolyl)-glycerol 3-phosphate + CO2 + H2O | cytoplasm | 4.1.1.48 | 267747.3.1168_9.peg | -
tryptophan synthase (indoleglycerol phosphate) | C-(3-Indolyl)-glycerol 3-phosphate + L-serine -> Glyceraldehyde 3-phosphate + H2O + L-tryptophan | cytoplasm | 4.2.1.20 | 267747.3.1169_11.peg or 267747.3.1170_10.peg | -
Tryptophanase (L-tryptophan) irreversible | H2O + L-tryptophan -> Indole + Ammonium + Pyruvate | cytoplasm | - | g.580.peg.183 | -
tryptophan synthase (indole) | Indole + L-serine -> H2O + L-tryptophan | cytoplasm | 4.2.1.122, 4.2.1.20 | 267747.1.peg.1114 or 267747.1.peg.1115 | -
tryptophan transaminase | 2-Oxoglutarate + L-tryptophan <-> L-glutamate + Indolepyruvate | cytoplasm | 2.6.1.27 | 267747.3.peg.33 or 267747.3.peg.1189 | -
tryptophan synthase (indoleglycerol phosphate) | C-(3-Indolyl)-glycerol 3-phosphate -> Glyceraldehyde 3-phosphate + Indole | cytoplasm | 4.1.2.8, 4.2.1.20 | 267747.1.peg.1114 or 267747.1.peg.1115 | -

Subsystem: Tryptophan metabolism